One subsystem of Phycisphaera-mikurensis (paromita98/RECONSTRUCTION-OF-GENOME-SCALE-METABOLIC-MODEL), a genome-scale metabolic model of Phycisphaera mikurensis: 4 reactions.

1. 3beta-hydroxycholanate 3-dehydrogenase (NAD+) forming isoLCA, EC 1.1.1.391
   NAD + Isolithocholate ⇌ H+ + NADH + 3-Oxo-5beta-cholanate  (cytosol)

2. 3beta-hydroxycholanate 3-dehydrogenase (NADP+) forming isoLCA, EC 1.1.1.393
   NADP + Isolithocholate ⇌ H+ + NADPH + 3-Oxo-5beta-cholanate  (cytosol)

3. 3beta-hydroxycholanate 3-dehydrogenase (NAD+) forming isoDCA
   NAD + 3beta,12alpha-dihydroxy-5beta-cholan-24-oate ⇌ H+ + NADH + (5beta,12alpha)-12-hydroxy-3-oxocholan-24-oate  (cytosol)

4. 3beta-hydroxycholanate 3-dehydrogenase (NADP+) forming isoDCA, EC 1.1.1.393
   NADP + 3beta,12alpha-dihydroxy-5beta-cholan-24-oate ⇌ H+ + NADPH + (5beta,12alpha)-12-hydroxy-3-oxocholan-24-oate  (cytosol)

Subsystem: brassinolide biosynthesis I